AGORA2 Bacillus cereus MSX A1: Squalene and cholesterol synthesis
Organism: Bacillus cereus MSX A1
3 reactions and 6 genes.

- (R)-5-Diphosphomevalonate + ATP -> ADP + CO2 + Isopentenyl diphosphate + phosphate in the cytosol. Diphosphomevalonate Decarboxylase, Cytosol, encoded by WP_000252608.1.
- Isopentenyl diphosphate <-> Dimethylallyl diphosphate in the cytosol. Isopentenyl-Diphosphate D-Isomerase (EC 5.3.3.2), encoded by II5_RS17380.
- Farnesyl diphosphate <-> alpha-Farnesene + Diphosphate in the cytosol. (2E,6E)-farnesyl-diphosphate diphosphate-lyase(alpha-farnesene-forming), encoded by II5_RS10205 or WP_001269378.1 or II5_RS17295 or WP_001269426.1.

Genes: WP_000252608.1, II5_RS10205, WP_001269378.1, II5_RS17295, WP_001269426.1, II5_RS17380